# Cardiolipin Biosynthesis CL(18:1(9Z)/12:0/18:1(9Z)/12:0) (SMP0670580)

Organism: Escherichia coli (strain B / REL606)
Category: Metabolite Pathway / Metabolic
Propagated by homology from SMP0631044

## Summary
Phospholipids are membrane components in E. coli. The major phospholipids of E. coli are phosphatidylethanolamine, phosphatidylglycerol, and cardiolipin. All phospholipids contain sn-glycerol-3-phosphate esterified with fatty acids at the sn-1 and sn-2 positions. The reaction starts from a glycerone phosphate (dihydroxyacetone phosphate) produced in glycolysis. The glycerone phosphate is transformed into an sn-glycerol 3-phosphate (glycerol 3 phosphate) by NADPH-driven glycerol-3-phosphate dehydrogenase. sn-Glycerol 3-phosphate is transformed to a 1-acyl-sn-glycerol 3-phosphate (lysophosphatidic acid). This can be achieved by an sn-glycerol-3-phosphate acyltransferase that interacts either with a long-chain acyl-CoA or with an acyl-[acp]. The 1-acyl-sn-glycerol 3-phosphate is transformed into a 1,2-diacyl-sn-glycerol 3-phosphate (phosphatidic acid) through a 1-acylglycerol-3-phosphate O-acyltransferase. This compound is then converted into a CPD-diacylglycerol through a CTP phosphatidate cytididyltransferase. CPD-diacylglycerol can be transformed either into an L-1-phosphatidylserine or an L-1-phosphatidylglycerol-phosphate through a phosphatidylserine synthase or a phosphatidylglycerophosphate synthase, respectively. The L-1-phosphatidylserine transforms into L-1-phosphatidylethanolamine through a phosphatidylserine decarboxylase. On the other hand, L-1-phosphatidylglycerol-phosphate gets transformed into an L-1-phosphatidyl-glycerol through a phosphatidylglycerophosphatase. These 2 products combine to produce a cardiolipin and an ethanolamine. The L-1 phosphatidyl-glycerol can also interact with cardiolipin synthase resulting in a glycerol and a cardiolipin.